Bquint_GEM (Emigarsan/Bartonella_analysis): genome-scale metabolic model of Bartonella quintana str. Toulouse
File Bquint_GEM.sbml in the GitHub repository Emigarsan/Bartonella_analysis.

The model has 369 reactions, 355 metabolites and 298 genes. Metabolites by compartment: cytosol_0 310, extracellular_0 45.
The model file names no subsystems; reactions are grouped by the subsystem or pathway that their identifiers have in BiGG, VMH, KEGG or MetaCyc, so a group may be only a fragment of its pathway.

Subsystems (reactions, genes):
- Exchange and demand reactions: 50, 0
- Reactions with no subsystem: 35, 34
- Transport: 24, 47
- Pyrimidine metabolism: 23, 21
- Fatty acid biosynthesis: 22, 9
- Purine metabolism: 21, 19
- Lipopolysaccharide biosynthesis: 13, 9
- Citrate cycle (TCA cycle): 11, 9
- Arginine and proline metabolism: 11, 9
- Terpenoid backbone biosynthesis: 11, 7
- Phenylalanine, tyrosine and tryptophan biosynthesis: 10, 9
- Glycolysis / Gluconeogenesis: 9, 10
- Ubiquinone and other terpenoid-quinone biosynthesis: 9, 9
- Pantothenate and CoA biosynthesis: 8, 7
- Riboflavin metabolism: 8, 5
- Glycerophospholipid metabolism: 7, 7
- Transport, Inner Membrane: 6, 11
- Lysine biosynthesis: 6, 6
- Vitamin B6 metabolism: 5, 6
- One carbon pool by folate: 5, 3
- Alanine, aspartate and glutamate metabolism: 5, 5
- Pentose phosphate pathway: 5, 5
- Nicotinate and nicotinamide metabolism: 5, 5
- Amino sugar and nucleotide sugar metabolism: 5, 4
- Glutathione metabolism: 4, 5
- Glycine, serine and threonine metabolism: 4, 5
- Inorganic Ion Transport and Metabolism: 4, 7
- Peptidoglycan biosynthesis: 3, 3
- D-Glutamine and D-glutamate metabolism: 3, 3
- Thiamine metabolism: 3, 4
- Pyruvate metabolism: 3, 5
- Transport, extracellular: 3, 3
- Oxidative Phosphorylation: 2, 8
- Methane metabolism: 2, 2
- Carbon fixation in photosynthetic organisms: 2, 2
- Cysteine and methionine metabolism: 2, 2
- D-Alanine metabolism: 2, 2
- superpathway of (Kdo)2-lipid A biosynthesis: 1, 1
- (aminomethyl)phosphonate degradation: 1, 1
- Transport, Nuclear: 1, 1
- Teichoic acid biosynthesis: 1, 1
- Glyoxylate and dicarboxylate metabolism: 1, 3
- ATP biosynthesis: 1, 6
- ophiobolin F biosynthesis: 1, 1
- aerobic respiration I (cytochrome c): 1, 4
- Valine, leucine and isoleucine degradation: 1, 1
- superpathway of histidine, purine, and pyrimidine biosynthesis: 1, 1
- Transport, Outer Membrane Porin: 1, 1
- beta-Alanine metabolism: 1, 1
- Transport, Mitochondrial: 1, 1
- Transport, Peroxisomal: 1, 1
- Nitrogen metabolism: 1, 1
- Carbon fixation pathways in prokaryotes: 1, 4
- Cofactor and Prosthetic Group Biosynthesis: 1, 1
- Oxidoreduction of electron transfer metabolites: 1, 14

Biomass reaction BIOMASS: 48.7529 H2O + 54.12 ATP + 0.001787 NAD + 0.000112 NADP + 0.000168 CoA + 0.000223 FAD + 0.000223 Pyridoxal phosphate + 0.000223 S-Adenosyl-L-methionine + 0.255712 L-Glutamate + 0.000223 Heme + 0.000658 Mn2+ + 0.595297 Glycine + 0.000324 Zn2+ + 0.499149 L-Alanine + 0.209121 GTP + 0.333448 L-Lysine + 0.234232 L-Aspartate + 0.000223 GSH + 0.28742 L-Arginine + 0.129799 CTP + 0.255712 L-Glutamine + 0.209684 L-Serine + 0.000223 TPP + 0.000674 Cu2+ + 0.149336 L-Methionine + 0.140101 UTP + 0.004952 Ca2+ + 0.055234 L-Tryptophan + 0.180021 L-Phenylalanine + 0.133993 L-Tyrosine + 0.088988 L-Cysteine + 0.000446 Tetrahydrofolate + 0.004952 Cl- + 0.437778 L-Leucine + 0.03327 Putrescine + 0.092056 L-Histidine + 0.214798 L-Proline + 0.234232 L-Asparagine + 0.411184 L-Valine + 0.246506 L-Threonine + 0.000223 10-Formyltetrahydrofolate + 0.18569 K+ + 0.000223 Riboflavin + 0.008253 Mg + 0.282306 L-Isoleucine + 5.5e-05 Bactoprenyl diphosphate + 0.008151 kdo2-lipid a + 0.006388 Fe2+ + 0.007428 fe3 + 0.000223 ACP + 0.125724 phosphatidylethanolamine dioctadecanoyl + 0.000223 Ubiquinone-8 + 0.013452 Peptidoglycan polymer (n subunits) + 0.0151441 dATP + 0.0155929 TTP + 0.0103975 dCTP + 0.00913336 dGTP + 0.004952 Na+ + 2e-06 BIOT + 0.000223 5-10-Methylenetetrahydrofolate + 0.000279 Acetyl-CoA + 0.012379 NH3 + 0.000223 Chorismate + 4.5e-05 NADH + 0.000335 NADPH + 9.8e-05 Succinyl-CoA + 0.000223 Ubiquinol-8 => 53.95 ADP + 53.9459 Phosphate + 0.749831 PPi + 53.95 H+ + 0.000223 apo-ACP + 0.013452 Peptidoglycan polymer (n-1 subunits)